Valine, leucine and isoleucine degradation in Sphingomonas wittichii YR128
Subsystem of EMBL GEMs Sphingomonas wittichii YR128, a genome-scale metabolic model of Sphingomonas wittichii YR128. It holds 4 reactions and 4 genes.
The model file names no subsystems; reactions are grouped by the subsystem or pathway that their identifiers have in BiGG, VMH, KEGG or MetaCyc, so a group may be only a fragment of its pathway.

- H2O + 2-Methylprop-2-enoyl-CoA → (S)-3-Hydroxyisobutyryl-CoA in the cytosol. 3-hydroxyacyl-CoA dehydratase (3-hydroxyisobutyryl-CoA) (mitochondria) (EC 4.2.1.17), no gene assigned.
- H2O + Trans-2-Methylbut-2-enoyl-CoA ⇌ (S)-3-Hydroxy-2-methylbutyryl-CoA in the cytosol. 2 Methylprop 2 enoyl CoA  2 Methylbut 2 enoyl CoA (EC 4.2.1.17), encoded by WP_037523742.1.
- Nicotinamide adenine dinucleotide + (S)-3-Hydroxy-2-methylbutyryl-CoA ⇌ H+ + Nicotinamide adenine dinucleotide - reduced + 2-Methyl-3-acetoacetyl-CoA in the cytosol. 3 hydroxyacyl CoA dehydrogenase  2 Methylacetoacetyl CoA (EC 1.1.1.35), encoded by WP_037524726.1.
- Coenzyme A + 2-Methyl-3-acetoacetyl-CoA → Acetyl-CoA + Propanoyl-CoA in the cytosol. 2-Methylacetyl-CoA thiolase (EC 2.3.1.9), encoded by WP_037524728.1 or WP_037527594.1.

Genes: WP_037523742.1, WP_037524726.1, WP_037524728.1, WP_037527594.1